Methionine Metabolism in Treponema socranskii subsp paredis ATCC 35535
Subsystem of EMBL GEMs Treponema socranskii subsp paredis ATCC 35535, a genome-scale metabolic model of Treponema socranskii subsp paredis ATCC 35535. It holds 18 reactions and 7 genes.
The model file names no subsystems; reactions are grouped by the subsystem or pathway that their identifiers have in BiGG, VMH, KEGG or MetaCyc, so a group may be only a fragment of its pathway.

1. Adenosylhomocysteinase, EC 3.3.1.1
   S-Adenosyl-L-homocysteine + H2O ⇌ Adenosine + L-Homocysteine  (cytosol)

2. Methionine synthase, EC 2.1.1.13
   5-Methyltetrahydrofolate + L-Homocysteine → H+ + L-Methionine + 5,6,7,8-Tetrahydrofolate  (cytosol)

3. Methionine adenosyltransferase, EC 2.5.1.6
   ATP + H2O + L-Methionine → S-Adenosyl-L-methionine + Phosphate + Diphosphate  (cytosol)
   Genes: WP_016520850.1

4. Methionine oxidation (spontaneous)
   Hydrogen peroxide + L-Methionine → H2O + L-Methionine Sulfoxide  (cytosol)
   Genes: none (spontaneous)

5. L-methionine-S-oxide reductase, EC 1.8.4.14
   L-Methionine Sulfoxide + Reduced thioredoxin → H2O + L-Methionine + Oxidized thioredoxin  (cytosol)
   Genes: WP_040769762.1

6. Methionine oxidation 2 (spontaneous)
   Hydrogen peroxide + L-Methionine → H2O + L-methionine-R-sulfoxide  (cytosol)
   Genes: none (spontaneous)

7. L-methionine-R-sulfoxide reductase, EC 1.8.4.14
   L-methionine-R-sulfoxide + Reduced thioredoxin → H2O + L-Methionine + Oxidized thioredoxin  (cytosol)
   Genes: WP_040769762.1

8. METS, EC 2.1.1.13
   5-Methyltetrahydrofolate + L-Homocysteine → L-Methionine + 5,6,7,8-Tetrahydrofolate  (cytosol)

9. S-adenosylhomocysteine nucleosidase, EC 3.2.2.9
   S-Adenosyl-L-homocysteine + H2O → Adenine + S-Ribosyl-L-homocysteine  (cytosol)
   Genes: WP_016521498.1

10. Homoserine O trans acetylase, EC 2.3.1.31
   Acetyl-CoA + L-Homoserine ⇌ CoA + O Acetyl L homoserine  (cytosol)
   Genes: WP_016520433.1

11. O acetylhomoserine  thiol  lyase, EC 2.5.1.49
   Hydrogen sulfide + O Acetyl L homoserine → Acetate + H+ + L-Homocysteine  (cytosol)
   Genes: WP_016520702.1

12. Metb1, EC 2.5.1.48
   L-Cysteine + O Acetyl L homoserine → Acetate + L-Cystathionine + H+  (cytosol)
   Genes: WP_016521046.1

13. Cystathionine g lyase, EC 4.4.1.1
   L-Cystathionine + H2O → 2-Oxobutanoate + L-Cysteine + Ammonium  (cytosol)

14. O-succinylhomoserine lyase (L-cysteine), EC 2.5.1.48
   L-Cysteine + O-Succinyl-L-homoserine → L-Cystathionine + H+ + Succinate  (cytosol)
   Genes: WP_016521046.1

15. Cystathionine b-lyase, EC 4.4.1.8
   L-Cystathionine + H2O → L-Homocysteine + Ammonium + Pyruvate  (cytosol)
   Genes: WP_016521170.1

16. Homoserine O-succinyltransferase, EC 2.3.1.46
   L-Homoserine + Succinyl-CoA → CoA + O-Succinyl-L-homoserine  (cytosol)
   Genes: WP_016520433.1

17. O-succinylhomoserine lyase (H2S), EC 2.5.1.48
   Hydrogen sulfide + O-Succinyl-L-homoserine → H+ + L-Homocysteine + Succinate  (cytosol)
   Genes: WP_016521046.1

18. O succinylhomoserine lyase  elimination   reversible, EC 4.2.99.9
   H2O + O-Succinyl-L-homoserine → 2-Oxobutanoate + H+ + Ammonium + Succinate  (cytosol)
   Genes: WP_016521046.1

Genes: WP_016521498.1, WP_016520702.1, WP_016521170.1, WP_016520433.1, WP_016520850.1, WP_016521046.1, WP_040769762.1